Histidine metabolism in Ligilactobacillus salivarius
Subsystem of Lactobacillus salivarius strain BCRC 14759 (Tjmoutinho/Lactobacillus), a genome-scale metabolic model of Ligilactobacillus salivarius. It holds 4 reactions and 4 genes.
The model file names no subsystems; reactions are grouped by the subsystem or pathway that their identifiers have in BiGG, VMH, KEGG or MetaCyc, so a group may be only a fragment of its pathway.

reaction | equation | compartment | EC | gene rule | PMID
rxn00376_c: N-Formyl-L-aspartate amidohydrolase | H2O + N-Formyl-L-aspartate <=> L-Aspartate + Formate | cytosol | 3.5.1.15, 3.5.1.8 | 1624__SBML_DOTqSBML_DOT__peg_._452 | -
rxn01639_c: N-Formimino-L-glutamate formiminohydrolase | L-Glutamate + Formamide => H2O + N-Formimino-L-glutamate | cytosol | 3.5.3.8 | 1624__SBML_DOTqSBML_DOT__peg_._1298 | -
rxn01641_c: 5-Formiminotetrahydrofolate:L-glutamate N-formiminotransferase | L-Glutamate + 5-Formiminotetrahydrofolate <=> Tetrahydrofolate + N-Formimino-L-glutamate | cytosol | 2.1.2.5 | 1624__SBML_DOTqSBML_DOT__peg_._1240 | -
rxn02473_c: D-erythro-1-(Imidazol-4-yl)glycerol 3-phosphate hydro-lyase | D-erythro-imidazol-glycerol-phosphate => H2O + imidazole acetol-phosphate | cytosol | 4.2.1.19 | 1624__SBML_DOTqSBML_DOT__peg_._716 | -

Genes: 1624__SBML_DOTqSBML_DOT__peg_._452, 1624__SBML_DOTqSBML_DOT__peg_._1298, 1624__SBML_DOTqSBML_DOT__peg_._716, 1624__SBML_DOTqSBML_DOT__peg_._1240